One subsystem of model_spneumoniaeR6 (BioSystemsUM/biomeneco), a genome-scale metabolic model of an organism or community that the file does not name: 10 reactions and 8 genes.

1. Sucrose6-phosphate+H2O=>beta-D-Fructose+alpha-D-Glucose6-phosphate, EC 3.2.1.26
   H2O + Sucrose 6-phosphate → beta-D-Fructose + alpha-D-Glucose 6-phosphate  (cytoplasmic)
   Genes: scrB [spr1568] or sacA [spr1617]

2. D-Glucose1-phosphate<=>D-Glucose6-phosphate, EC 5.4.2.2
   D-Glucose 1-phosphate ⇌ alpha-D-Glucose 6-phosphate  (cytoplasmic)
   Genes: pgm [spr1351]

3. D-Glucose1-phosphate<=>alpha-D-Glucose6-phosphate, EC 5.4.2.2
   D-Glucose 1-phosphate ⇌ alpha-D-Glucose 6-phosphate  (cytoplasmic)
   Genes: pgm [spr1351]

4. alpha-D-Glucose6-phosphate<=>beta-D-Fructose6-phosphate, EC 5.3.1.9
   alpha-D-Glucose 6-phosphate ⇌ beta-D-Fructose 6-phosphate  (cytoplasmic)
   Genes: pgi [spr1882]

5. alpha-D-Glucose6-phosphate=>beta-D-Fructose6-phosphate, EC 5.3.1.9
   alpha-D-Glucose 6-phosphate → beta-D-Fructose 6-phosphate  (cytoplasmic)
   Genes: pgi [spr1882]

6. ATP+beta-D-Fructose=>ADP+beta-D-Fructose6-phosphate, EC 2.7.1.1, 2.7.1.4
   beta-D-Fructose + ATP → beta-D-Fructose 6-phosphate + ADP  (cytoplasmic)
   Genes: scrK [spr1565]

7. Sucrose+Orthophosphate=>beta-D-Fructose+D-Glucose1-phosphate, EC 2.4.1.7
   Orthophosphate + Sucrose → beta-D-Fructose + D-Glucose 1-phosphate  (cytoplasmic)
   Genes: gtfA [spr1709]

8. UTP+D-Glucose1-phosphate=>Diphosphate+UDP-glucose, EC 2.7.7.9
   D-Glucose 1-phosphate + UTP → UDP-glucose + Diphosphate  (cytoplasmic)
   Genes: galU [spr1903]

9. Sucrose+H2O=>beta-D-Fructose+alpha-D-Glucose, EC 3.2.1.20, 3.2.1.26, 3.2.1.48
   H2O + Sucrose → beta-D-Fructose + alpha-D-Glucose  (cytoplasmic)
   Genes: sacA [spr1617] or scrB [spr1568]

10. ATP+alpha-D-Glucose=>ADP+alpha-D-Glucose6-phosphate, EC 2.7.1.1, 2.7.1.2
   alpha-D-Glucose + ATP → alpha-D-Glucose 6-phosphate + ADP  (cytoplasmic)
   Genes: glcK [spr0584]

Genes: scrB, sacA, gtfA, glcK, scrK, pgm, galU, pgi

Subsystem: Starch and sucrose metabolism